Cardiolipin Biosynthesis CL(18:1(9Z)/20:0/20:0/20:1(11Z)) (SMP0099494, PW100517)

Organism: Drosophila melanogaster
Category: Metabolic

Description:
Cardiolipin (CL) is an important component of the inner mitochondrial membrane where it constitutes about 20% of the total lipid composition. It is essential for the optimal function of numerous enzymes that are involved in mitochondrial energy metabolism (Wikipedia). Cardiolipin biosynthesis occurs mainly in the mitochondria, but there also exists an alternative synthesis route for CDP-diacylglycerol that takes place in the endoplasmic reticulum. This second route may supplement this pathway. All membrane-localized enzymes are coloured dark green in the image. First, dihydroxyacetone phosphate (or glycerone phosphate) from glycolysis is used by the cytosolic enzyme glycerol-3-phosphate dehydrogenase [NAD(+)] to synthesize sn-glycerol 3-phosphate. Second, the mitochondrial outer membrane enzyme glycerol-3-phosphate acyltransferase esterifies an acyl-group to the sn-1 position of sn-glycerol 3-phosphate to form 1-acyl-sn-glycerol 3-phosphate (lysophosphatidic acid or LPA). Third, the enzyme 1-acyl-sn-glycerol-3-phosphate acyltransferase converts LPA into phosphatidic acid (PA or 1,2-diacyl-sn-glycerol 3-phosphate) by esterifying an acyl-group to the sn-2 position of the glycerol backbone. PA is then transferred to the inner mitochondrial membrane to continue cardiolipin synthesis. Fourth, magnesium-dependent phosphatidate cytidylyltransferase catalyzes the conversion of PA into CDP-diacylglycerol. Fifth, CDP-diacylglycerol--glycerol-3-phosphate 3-phosphatidyltransferase synthesizes phosphatidylglycerophosphate (PGP). Sixth, phosphatidylglycerophosphatase and protein-tyrosine phosphatase dephosphorylates PGP to form phosphatidylglycerol (PG). Last, cardiolipin synthase catalyzes the synthesis of cardiolipin by transferring a phosphatidyl group from a second CDP-diacylglycerol to PG. It requires a divalent metal cation cofactor.

Proteins:
Phosphatidate cytidylyltransferase (CdsA-RA, B6IDT4); BcDNA.GH07066 (mino, Q9Y137); 1-acyl-sn-glycerol-3-phosphate acyltransferase (Agpat1, Q9VYJ4); Glycerol-3-phosphate dehydrogenase [NAD(+)], cytoplasmic (Gpdh, Q9VML0); CDP-diacylglycerol--glycerol-3-phosphate 3-phosphatidyltransferase (PL D, Q9VE36); Phosphatidylglycerophosphatase and protein-tyrosine phosphatase 1 (PTPMT1, Q9VCI6); Probable cardiolipin synthase (CMP-forming) (CLS, Q9VBN4)

Metabolites:
CDP-DG(18:1(9Z)/20:0); CDP-DG(20:0/20:1(11Z)); CL(18:1(9Z)/20:0/20:0/20:1(11Z)); Coenzyme A; Cytidine monophosphate; Cytidine triphosphate; Dihydroxyacetone phosphate; Eicosanoyl-CoA; Glycerol 3-phosphate; Hydrogen Ion; LPA(18:1(9Z)/0:0); NAD; NADH; Oleoyl-CoA; PA(18:1(9Z)/20:0); PG(18:1(9Z)/20:0); PGP(18:1(9Z)/20:0); Phosphate; Pyrophosphate; Water

Reactions and transport:
1. NADH + Dihydroxyacetone phosphate + Hydrogen Ion => NAD + Glycerol 3-phosphate; enzyme: Glycerol-3-phosphate dehydrogenase [NAD(+)], cytoplasmic (Gpdh)
2. Oleoyl-CoA + Glycerol 3-phosphate => Coenzyme A + LPA(18:1(9Z)/0:0); enzyme: BcDNA.GH07066 (mino)
3. Eicosanoyl-CoA + LPA(18:1(9Z)/0:0) => Coenzyme A + PA(18:1(9Z)/20:0); enzyme: 1-acyl-sn-glycerol-3-phosphate acyltransferase (Agpat1)
4. Transport: PA(18:1(9Z)/20:0) [Mitochondrial Outer Membrane] => PA(18:1(9Z)/20:0) [Mitochondrial Inner Membrane]
5. Cytidine triphosphate + PA(18:1(9Z)/20:0) => CDP-DG(18:1(9Z)/20:0) + Pyrophosphate; enzyme: Phosphatidate cytidylyltransferase (CdsA-RA); EC 2.7.7.41
6. CDP-DG(18:1(9Z)/20:0) + Glycerol 3-phosphate => Cytidine monophosphate + PGP(18:1(9Z)/20:0); enzyme: CDP-diacylglycerol--glycerol-3-phosphate 3-phosphatidyltransferase (PL D); EC 2.7.8.5
7. Water + PGP(18:1(9Z)/20:0) => PG(18:1(9Z)/20:0) + Phosphate; enzyme: Phosphatidylglycerophosphatase and protein-tyrosine phosphatase 1 (PTPMT1)
8. PG(18:1(9Z)/20:0) + CDP-DG(20:0/20:1(11Z)) => Cytidine monophosphate + CL(18:1(9Z)/20:0/20:0/20:1(11Z)); enzyme: Probable cardiolipin synthase (CMP-forming) (CLS)

Linked pathways:
Glycolysis via Dihydroxyacetone phosphate

References:
PMID 21676256, PMID 22409430